213.62 (emmamglass/PATHGENN): Folate biosynthesis
Organism: Helicobacter cinaedi
14 reactions and 21 genes.
The model file names no subsystems; reactions are grouped by the subsystem or pathway that their identifiers have in BiGG, VMH, KEGG or MetaCyc, so a group may be only a fragment of its pathway.
Identifiers like hcp:HCN_0265 are KEGG genes, often of other species, which seem to stand in for this genome's matching genes.

1. Gtp 8,9-Hydrolase (rxn00302_c), EC 3.5.4.16
   H2O + GTP => Formamidopyrimidine nucleoside triphosphate + H+  (cytosol)
   Genes: hcp:HCN_0265 or hcp:HCN_0846 or wsu:WS2117

2. Formamidopyrimidine Nucleoside Triphosphate Amidohydrolase (rxn03419_c), EC 3.5.4.16
   H2O + Formamidopyrimidine nucleoside triphosphate <=> Formate + 2,5-Diaminopyrimidine nucleoside triphosphate + H+  (cytosol)
   Genes: hcp:HCN_0265 or hcp:HCN_0846 or wsu:WS2117

3. 2,5-Diaminopyrimidine Nucleoside Triphosphate Mutase (rxn03421_c), EC 3.5.4.16
   2,5-Diaminopyrimidine nucleoside triphosphate <=> 2,5-Diamino-6-(5'-triphosphoryl-3',4'-trihydroxy-2'-oxopentyl)- amino-4-oxopyrimidine  (cytosol)
   Genes: hcp:HCN_0265 or hcp:HCN_0846 or wsu:WS2117

4. 2-Amino-4-Hydroxy-6-(Erythro-1,2,3-Trihydroxypropyl) Dihydropteridine Triphosphate Hydrolase (rxn03174_c), EC 3.5.4.16
   2,5-Diamino-6-(5'-triphosphoryl-3',4'-trihydroxy-2'-oxopentyl)- amino-4-oxopyrimidine => 7,8-Dihydroneopterin 3'-triphosphate + H2O  (cytosol)
   Genes: hcp:HCN_0265 or hcp:HCN_0846 or wsu:WS2117

5. Dihydroneopterin triphosphate pyrophosphatase (rxn03173_c), EC 3.6.1.-, 3.6.1.67
   H2O + 7,8-Dihydroneopterin 3'-triphosphate => Dihydroneopterin phosphate + PPi + H+  (cytosol)
   Genes: xho:A9255_04410

6. 2-Amino-4-Hydroxy-6-(Erythro-1,2,3-Trihydroxypropyl) Dihydropteridine Triphosphate Phosphohydrolase (Alkaline Optimum) (rxn03167_c), EC 3.1.3.1
   3 H2O + 7,8-Dihydroneopterin 3'-triphosphate => Dihydroneopterin + 3 Phosphate + 2 H+  (cytosol)
   Genes: llm:llmg_1854

7. Dihydroneopterin Aldolase (rxn30368_c), EC 4.1.2.25
   Dihydroneopterin <=> Glycolaldehyde + 6-hydroxymethyl dihydropterin  (cytosol)
   Genes: hcp:HCN_0199

8. 2-amino-4-hydroxy-6-hydroxymethyldihydropteridine diphosphokinase (rxn30396_c), EC 2.7.6.3
   6-hydroxymethyl dihydropterin + ATP <=> 2-Amino-4-hydroxy-6-hydroxymethyl-7-8-dihydropteridinediphosphate + AMP + 2 H+  (cytosol)
   Genes: hcp:HCN_2068

9. (2-amino-4-hydroxy-7,8-dihydropteridin-6-yl)methyl-diphosphate:4-aminobenzoate 2-amino-4-hydroxydihydropteridine-6-methenyltransferase (rxn30380_c), EC 2.5.1.15
   ABEE + 2-Amino-4-hydroxy-6-hydroxymethyl-7-8-dihydropteridinediphosphate => Dihydropteroate + PPi  (cytosol)
   Genes: hcp:HCN_0275

10. 2-Amino-4-hydroxy-6-hydroxymethyl-7,8-dihydropteridine:4- (rxn30369_c), EC 2.5.1.15
   ABEE + 6-hydroxymethyl dihydropterin <=> H2O + Dihydropteroate  (cytosol)
   Genes: hcp:HCN_0275

11. 7,8-dihydrofolate synthetase (rxn19488_c), EC 6.3.2.12, 6.3.2.17
   ATP + L-Glutamate + Dihydropteroate => Dihydrofolate + ADP + Phosphate + H+  (cytosol)
   Genes: hcp:HCN_1306

12. Molybdenum Cofactor Biosynthesis Protein 1 (rxn24829_c), EC 4.1.99.18
   H2O + GTP => 8-amino-2,12,12-trihydroxy-4,4a,5a,6,9,10,11,11a,12,12a-decahydro-[1,3,2]dioxaphosphinino[4',5':5,6]pyrano[3,2-g]pteridine 2-oxide + PPi + H+  (cytosol)
   Genes: bok:DM82_5620 or apr:Apre_1440 or hcp:HCN_0075 or hcv:FTV88_2809 or hcp:HCN_0751 or ahs:AHALO_2565 or bsto:C0V70_17775 or dto:TOL2_C35190 or mag:amb0070 or cace:CACET_c32670

13. Aminodeoxychorismate Synthase (rxn20499_c), EC 2.6.1.85
   L-Glutamine + Chorismate <=> ADC + L-Glutamate  (cytosol)
   Genes: hcp:HCN_0584 or hcp:HCN_0583

14. Aminodeoxychorismate Lyase (rxn19071_c), EC 4.1.3.38
   ADC => Pyruvate + H+ + ABEE  (cytosol)
   Genes: hcp:HCN_0583

Genes: hcp:HCN_0265, hcp:HCN_0846, wsu:WS2117, bok:DM82_5620, apr:Apre_1440, hcp:HCN_0075, hcv:FTV88_2809, hcp:HCN_0751, ahs:AHALO_2565, bsto:C0V70_17775, dto:TOL2_C35190, mag:amb0070, cace:CACET_c32670, xho:A9255_04410, llm:llmg_1854, hcp:HCN_2068, hcp:HCN_0275, hcp:HCN_0199, hcp:HCN_1306, hcp:HCN_0584, hcp:HCN_0583